# Phospholipid Biosynthesis CL(22:0/16:1(9Z)/22:0/16:1(9Z)) (PW755432)

Organism: Escherichia coli
Category: Metabolic

## Summary
Phospholipids are membrane components in E. coli. The major phospholipids of E. coli are phosphatidylethanolamine, phosphatidylglycerol and cardiolipin. All phospholipids contain sn-glycerol-3-phosphate esterified with fatty acids at the sn-1 and sn-2 positions. The reaction starts from a glycerone phosphate (dihydroxyacetone phosphate) produced in glycolysis. The glycerone phosphate is transformed to a sn-glycerol 3-phosphate (glycerol 3 phosphate) by NADPH driven glycerol-3-phosphate dehydrogenase. Sn-glycerol 3-phosphate is transformed to a 1-acyl-sn-glycerol 3-phosphate(1-oleyl-2-lyso-phosphatidate , 1-palmitoylglycerol 3-phosphate , 1-stearoyl-sn-glycerol 3-phosphate). This can be achieve by a sn-glycerol-3-phosphate 1-0-acyltransferase that interacts either with a long-chain acyl-CoA or with an acyl-[acp]. The 1-acyl-sn-glycerol 3-phosphate is transformed into a 1,2-diacyl-sn-glycerol 3-phosphate through a 1-acylglycerol-3-phosphate O-acyltransferase. This compound is then converted into a CPD-diacylglycerol through a CTP (phosphatidate cytididyltransferase. CPD-diacylglycerol can be transformed either to a L-1-phosphatidylserine or a L-1-phosphatidylglycerol-phosphate through a phosphatidylserine synthase or a phosphatidylglycerophosphate synthase respectively. The L-1-phosphatidylserine transforms into L-1-phosphatidylethanolamine through a phosphatidylserine decarboxylase, o the other hand L-1-phosphatidylglycerol-phosphate gets transformed into a L-1-phosphatidyl-glycerol through a phosphatidylglycerophosphatase. These 2 products combines produce a cardiolipin and a ethanolamine. The L-1 phosphatidyl-glycerol can also interact with cardiolipin synthase resulting in a glycerol and a cardiolipin.

## Proteins
Glycerol-3-phosphate dehydrogenase [NAD(P)+] (gpsA, P0A6S7); Glycerol-3-phosphate acyltransferase (plsB, P0A7A7); 1-acyl-sn-glycerol-3-phosphate acyltransferase (plsC, P26647); Phosphatidate cytidylyltransferase (cdsA, P0ABG1); CDP-diacylglycerol--serine O-phosphatidyltransferase (pssA, P23830); Phosphatidylserine decarboxylase proenzyme (psd, P0A8K1); CDP-diacylglycerol--glycerol-3-phosphate 3-phosphatidyltransferase (pgsA, P0ABF8); Phosphatidylglycerophosphatase B (pgpB, P0A924); Phosphatidylglycerophosphatase A (pgpA, P18200); Cardiolipin synthase C (clsC, P75919)

## Metabolites
Carbon dioxide; Coenzyme A; Cytidine monophosphate; Cytidine triphosphate; DG(22:0/16:1(9Z)/0:0); Dihydroxyacetone phosphate; Docosanoyl-CoA; Ethanolamine; Glycerol 3-phosphate; Hydrogen Ion; L-Serine; LysoPA(22:0/0:0); NADP; NADPH; PE(22:0/16:1(9Z)); Phosphate; PS(22:0/16:1(9Z)); Pyrophosphate; Water

## Reactions among these elements
1. Dihydroxyacetone phosphate + Hydrogen Ion + NADPH => NADP + Glycerol 3-phosphate; catalysed by glycerol-3-phosphate dehydrogenase (aerobic) (gpsA)
2. Docosanoyl-CoA + Glycerol 3-phosphate => Coenzyme A + LysoPA(22:0/0:0); catalysed by Glycerol-3-phosphate acyltransferase

## References
PMID 26443744